Cardiolipin Biosynthesis CL(18:1(9Z)/18:1(9Z)/20:3(11Z,14Z,17Z)/20:2(11Z,14Z)) (SMP0652846)

Organism: Rattus norvegicus
Category: Metabolite Pathway / Metabolic
Propagated by homology from SMP0214687

Description:
Cardiolipin (CL) is an important component of the inner mitochondrial membrane where it constitutes about 20% of the total lipid composition. It is essential for the optimal function of numerous enzymes that are involved in mitochondrial energy metabolism (Wikipedia). Cardiolipin biosynthesis occurs mainly in the mitochondria, but there also exists an alternative synthesis route for CDP-diacylglycerol that takes place in the endoplasmic reticulum. This second route may supplement this pathway. All membrane-localized enzymes are coloured dark green in the image. First, dihydroxyacetone phosphate (or glycerone phosphate) from glycolysis is used by the cytosolic enzyme glycerol-3-phosphate dehydrogenase [NAD(+)] to synthesize sn-glycerol 3-phosphate. Second, the mitochondrial outer membrane enzyme glycerol-3-phosphate acyltransferase esterifies an acyl-group to the sn-1 position of sn-glycerol 3-phosphate to form 1-acyl-sn-glycerol 3-phosphate (lysophosphatidic acid or LPA). Third, the enzyme 1-acyl-sn-glycerol-3-phosphate acyltransferase converts LPA into phosphatidic acid (PA or 1,2-diacyl-sn-glycerol 3-phosphate) by esterifying an acyl-group to the sn-2 position of the glycerol backbone. PA is then transferred to the inner mitochondrial membrane to continue cardiolipin synthesis. Fourth, magnesium-dependent phosphatidate cytidylyltransferase catalyzes the conversion of PA into CDP-diacylglycerol. Fifth, CDP-diacylglycerol--glycerol-3-phosphate 3-phosphatidyltransferase synthesizes phosphatidylglycerophosphate (PGP). Sixth, phosphatidylglycerophosphatase and protein-tyrosine phosphatase dephosphorylates PGP to form phosphatidylglycerol (PG). Last, cardiolipin synthase catalyzes the synthesis of cardiolipin by transferring a phosphatidyl group from a second CDP-diacylglycerol to PG. It requires a divalent metal cation cofactor.

References:
PMID 15057822, PMID 22673903, PMID 15489334, PMID 15632090